Glyoxylate Metabolism in an organism or community that the file does not name
Subsystem of iM1515_updated (IdunBurgos/SteadierCom-Case-Studies), a genome-scale metabolic model of an organism or community that the file does not name. It holds 5 reactions and 4 genes.
The model file names no subsystems; reactions are grouped by the subsystem or pathway that their identifiers have in BiGG, VMH, KEGG or MetaCyc, so a group may be only a fragment of its pathway.

1. Glycerate kinase (GLYCK), EC 2.7.1.31
   ATP + (R)-Glycerate → 3-Phospho-D-glycerate + ADP + H+  (cytosol)
   Genes: glxK

2. Dehydroglycine Hydratase (DHGLYH)
   Dehydroglycine + H2O + H+ → Glyoxylate + Ammonium  (cytosol)
   Genes: none (spontaneous)

3. Glyoxalate carboligase (GLXCL), EC 4.1.1.47
   2 Glyoxylate + H+ → 2-Hydroxy-3-oxopropanoate + CO2  (cytosol)
   Genes: gcl

4. Glycolate dehydrogenase (NAD) (GLYCLTDx), EC 1.1.1.79, 1.1.1.26, 1.1.1.29
   Glyoxylate + H+ + NADH → Glycolate + NAD+  (cytosol)
   Genes: ghrB or ghrA

5. Glycolate dehydrogenase (NADP) (GLYCLTDy), EC 1.1.1.79
   Glyoxylate + H+ + NADPH → Glycolate + NADP+  (cytosol)
   Genes: ghrA or ghrB

Genes: gcl, ghrB, ghrA, glxK